# Mismatch repair - Afipia carboxidovorans OM5 (Goettingen)
KEGG pathway ocg03430
Organism: Afipia carboxidovorans OM5 (Goettingen) (Prokaryotes > Bacteria > Alphaproteobacteria > Afipia)
Derived from the reference map by orthology, which does not show that the pathway is active here.
Class: Genetic Information Processing > Replication and repair

Genes
* mutS (OCA5_c03890): DNA mismatch repair protein MutS [K03555]
* mutL (OCA5_c08730): DNA mismatch repair protein MutL [K03572]
* OCA5_c03540: DNA helicase, UvrD/Rep family protein [K03657; EC 5.6.2.4]
* uvrD (OCA5_c27050): DNA helicase II [K03657; EC 5.6.2.4]
* xseA (OCA5_c08670): exodeoxyribonuclease 7 large subunit XseA [K03601; EC 3.1.11.6]
* xseB (OCA5_c11870): exodeoxyribonuclease 7 small subunit XseB [K03602; EC 3.1.11.6]
* recJ (OCA5_c20070): single-stranded-DNA-specific exonuclease RecJ [K07462; EC 3.1.-.-]
* ssb1 (OCA5_c17950): single-stranded DNA-binding protein Ssb [K03111]
* ssb2 (OCA5_c24560): single-stranded DNA-binding protein Ssb [K03111]
* OCA5_pOC16700050: putative single-stranded DNA-binding protein [K03111]
* OCA5_pOC16701250: putative single-stranded DNA-binding protein [K03111]
* dnaE1 (OCA5_c20700): DNA polymerase III subunit alpha [K02337; EC 2.7.7.7]
* dnaN (OCA5_c00020): DNA polymerase III subunit beta [K02338; EC 2.7.7.7]
* dnaX (OCA5_c05950): DNA polymerase III subunit tau [K02343; EC 2.7.7.7]
* OCA5_c01640: putative DNA polymerase III, delta subunit [K02340; EC 2.7.7.7]
* OCA5_c19030: putative DNA polymerase III subunit [K02341; EC 2.7.7.7]
* dnaQ (OCA5_c01430): DNA polymerase III subunit epsilon [K02342; EC 2.7.7.7]
* OCA5_c16910: putative DNA polymerase III, chi subunit [K02339; EC 2.7.7.7]
* ligA (OCA5_c27150): DNA ligase LigA [K01972; EC 6.5.1.2]
